One subsystem of 525368.3 (emmamglass/ProbioticsAndWomensHealth), a genome-scale metabolic model of Mycobacterium parascrofulaceum ATCC BAA-614: 8 reactions and 100 genes.
The model file names no subsystems; reactions are grouped by the subsystem or pathway that their identifiers have in BiGG, VMH, KEGG or MetaCyc, so a group may be only a fragment of its pathway.
Gene identifiers with a prefix, such as sdf:ACG33_12435, appear to be sequence matches in KEGG and can belong to other species.

1. 3-Hydroxypropionyl-CoA hydro-lyase, EC 4.2.1.116, 4.2.1.17
   3-Hydroxypropanoyl-CoA <-> Acrylyl-CoA + H2O  (cytosol)
   Genes: sdf:ACG33_12435 or mcb:Mycch_5592 or dex:HWD60_13890 or mit:OCO_35170 or mpa:MAP_3949c or mmm:W7S_16850 or mchi:AN480_18040 or myo:OEM_08600 or myo:OEM_11110 or mcz:BN45_60020 or mcht:MCHIJ_42380 or mit:OCO_09560 or nca:Noca_0802 or mchi:AN480_14590 or mmal:CKJ54_05360 or dih:G7047_23800 or mmal:CKJ54_02520 or mav:MAV_0247 or mit:OCO_16500 or mav:MAV_4499 or mmal:CKJ54_07475 or mit:OCO_31590 or mxe:MYXE_24720 or mkn:MKAN_09340 or mxe:MYXE_40140 or mav:MAV_4951 or mavi:RC58_16325 or mid:MIP_00251 or mhad:B586_03625 or mao:MAP4_4227 or mhas:MHAS_00736 or mpa:MAP_0683 or mav:MAV_1283 or mmal:CKJ54_17920 or mit:OCO_28130 or mchi:AN480_04935 or mfj:MFLOJ_05350 or mit:OCO_27820 or mfj:MFLOJ_41210

2. Propanoyl-Coa:(Acceptor) 2,3-Oxidoreductase, EC 1.3.99.3
   Acrylyl-CoA + FADH2 -> FAD + Propionyl-CoA  (cytosol)
   Genes: fre:Franean1_4497 or gor:KTR9_2786 or mpa:MAP_3122 or mmal:CKJ54_18420 or psey:GU243_03785 or mpa:MAP_3539c or psee:FRP1_20730 or mit:OCO_23360 or eke:EK0264_09235 or rpc:RPC_2197 or reh:H16_B0722 or mchi:AN480_01155 or fal:FRAAL2621 or mshg:MSG_00424 or mmal:CKJ54_00695 or mkr:MKOR_06200 or pseq:AD006_28220 or rca:Rcas_1889 or mmae:MMARE11_51300 or rha:RHA1_ro10306 or brk:CWS35_35550 or rpa:RPA1709 or mir:OCQ_00320 or mav:MAV_1091 or mtuc:J113_21320 or myo:OEM_p100200 or mshg:MSG_00313 or mit:OCO_23320 or mcb:Mycch_5593 or mav:MAV_4019 or dit:C3V38_08715 or rin:ACS15_4403 or mpa:MAP_0723 or rpa:RPA1710 or cuh:BJN34_31060 or rpt:Rpal_1908 or mmal:CKJ54_13035 or rpa:RPA1708 or mmi:MMAR_3982 or rpx:Rpdx1_4212 or rpa:RPA4798

3. 3-aminopropanal:NAD+ oxidoreductase, EC 1.2.1.-, 1.2.1.19, 1.2.1.3
   3-Aminopropanal + H2O + NAD <-> beta-Alanine + NADH + 2 H+  (cytosol)
   Genes: myn:MyAD_13535 or mft:XA26_02710 or mshg:MSG_00310 or myo:OEM_08170 or mid:MIP_00227 or mia:OCU_17300 or mgro:FZ046_10785 or mir:OCQ_12480 or mav:MAV_1275 or mia:OCU_48610 or myo:OEM_06140 or sld:T261_0279 or myo:OEM_50510 or mpa:MAP_1658

4. 3-Aminopropanoate:2-oxoglutarate aminotransferase, EC 2.6.1.19, 2.6.1.55
   2-Oxoglutarate + beta-Alanine <-> L-Glutamate + 3-Oxopropanoate  (cytosol)
   Genes: mav:MAV_3470

5. 3-Oxopropanoate:NAD+ oxidoreductase (decarboxylating,, EC 1.2.1.18, 1.2.1.27
   NAD + CoA + 3-Oxopropanoate <-> NADH + CO2 + Acetyl-CoA  (cytosol)
   Genes: sxi:SXIM_17370 or mit:OCO_43070

6. 3-Oxopropanoate:NADP+ oxidoreductase (decarboxylating,, EC 1.2.1.18
   NADP + CoA + 3-Oxopropanoate <-> NADPH + CO2 + Acetyl-CoA  (cytosol)
   Genes: sxi:SXIM_17370 or mit:OCO_43070

7. Pantoate:Beta-Alanine Ligase (Amp-Forming), EC 6.3.2.1
   ATP + beta-Alanine + Pantoate -> PPi + AMP + 2 H+ + PAN  (cytosol)
   Genes: mit:OCO_04640

8. L-Aspartate 1-Carboxy-Lyase (Beta-Alanine-Forming), EC 4.1.1.11, 4.1.1.15
   L-Aspartate + H+ -> beta-Alanine + CO2  (cytosol)
   Genes: myo:OEM_42830 or mpa:MAP_0457

Subsystem: beta-Alanine metabolism